Methane metabolism in Loigolactobacillus coryniformis
Subsystem of Lactobacillus coryniformis subsp. coryniformis strain CRL 1001 (Tjmoutinho/Lactobacillus), a genome-scale metabolic model of Loigolactobacillus coryniformis. It holds 3 reactions and 6 genes.
The model file names no subsystems; reactions are grouped by the subsystem or pathway that their identifiers have in BiGG, VMH, KEGG or MetaCyc, so a group may be only a fragment of its pathway.

1. ATP:D-fructose-6-phosphate 1-phosphotransferase (rxn00545_c), EC 2.7.1.11
   ATP + D-fructose-6-phosphate <-> ADP + H+ + D-fructose-1,6-bisphosphate  (cytosol)
   Genes: 115541_._4_._peg_._1335 or (115541_._4_._peg_._1317 or 115541_._4_._peg_._1498 or 115541_._4_._peg_._1499)

2. D-Fructose-1,6-bisphosphate 1-phosphohydrolase (rxn00549_c), EC 3.1.3.11
   H2O + D-fructose-1,6-bisphosphate -> Phosphate + D-fructose-6-phosphate  (cytosol)
   Genes: 115541_._4_._peg_._3196

3. D-fructose-1,6-bisphosphate D-glyceraldehyde-3-phosphate-lyase (glycerone-phosphate-forming) (rxn00786_c), EC 4.1.2.13
   D-fructose-1,6-bisphosphate <-> Glycerone-phosphate + Glyceraldehyde3-phosphate  (cytosol)
   Genes: 115541_._4_._peg_._786

Genes: 115541_._4_._peg_._1335, 115541_._4_._peg_._1317, 115541_._4_._peg_._1498, 115541_._4_._peg_._1499, 115541_._4_._peg_._3196, 115541_._4_._peg_._786